Fatty acid transfer reactions in Homo sapiens
Subsystem of genericHuman2 (SysBioChalmers/LiverCellMetabolismSimulation), a genome-scale metabolic model of Homo sapiens. It holds 9 reactions and 12 genes.

1. HMR_0709, EC 3.1.2.2, 3.1.2.22
   H2O + palmitoyl-CoA -> CoA + palmitate  (compartment p)
   Genes: ACOT7 or ACOT2 or PPT1 or BAAT or ACOT4 or ACOT1 or ACOT6 or ENSG00000205794 or PPT2

2. HMR_2172, EC 3.1.2.14, 3.1.2.21
   dodecanoyl-[ACP] + H2O -> [ACP] + lauric acid  (cytosol)
   Genes: OLAH or FASN

3. HMR_2150, EC 2.3.1.85
   [ACP] + acetyl-CoA -> acetyl-[ACP] + CoA  (cytosol)
   Genes: FASN

4. HMR_2151, EC 2.3.1.85, 2.3.1.39
   [ACP] + malonyl-CoA -> CoA + malonyl-[ACP]  (cytosol)
   Genes: MCAT or FASN

5. HMR_2177, EC 3.1.2.14, 2.3.1.85
   H2O + tetradecanoyl-[ACP] -> [ACP] + myristic acid  (cytosol)
   Genes: OLAH or FASN

6. HMR_2182, EC 3.1.2.14, 2.3.1.85
   H2O + hexadecanoyl-[ACP] -> [ACP] + palmitate  (cytosol)
   Genes: OLAH or FASN

7. HMR_2248, EC 3.1.2.14, 2.3.1.85
   H2O + tridecanoyl-[ACP] -> [ACP] + tridecylic acid  (cytosol)
   Genes: OLAH or FASN

8. HMR_2253, EC 3.1.2.14, 2.3.1.85
   H2O + pentadecanoyl-[ACP] -> [ACP] + pentadecylic acid  (cytosol)
   Genes: OLAH or FASN

9. HMR_2258, EC 3.1.2.14, 2.3.1.85
   H2O + heptadecanoyl-[ACP] -> [ACP] + margaric acid  (cytosol)
   Genes: OLAH or FASN